One subsystem of SRR9275180.asm1 (Gibbons-Lab/2021_microbiome_course_data), a genome-scale metabolic model of an organism or community that the file does not name: 7 reactions and 3 genes.
The model file names no subsystems; reactions are grouped by the subsystem or pathway that their identifiers have in BiGG, VMH, KEGG or MetaCyc, so a group may be only a fragment of its pathway.

1. Transport by Glut-5 Transporter into Extracellular Space
   D-Glucarate [extracellular space] ⇌ D-Glucarate [cytosol]

2. Glycerate kinase
   ATP + (R)-Glycerate → 3-Phospho-D-glycerate + ADP + H+  (cytosol)
   Genes: k141_18_7

3. Glycerophosphodiester phosphodiesterase (Glycerophosphocholine)
   Sn-Glycero-3-phosphocholine + H2O → Choline + Glycerol 3-phosphate + H+  (extracellular space)
   Genes: k141_38_16

4. Glycerophosphodiester phosphodiesterase (Glycerophosphoethanolamine)
   Glycerophosphoglycerol + H2O → Glycerol 3-phosphate + Glycerol + H+  (extracellular space)
   Genes: k141_38_16

5. Glycerophosphodiester phosphodiesterase (Glycerophosphoserine)
   Glycerophosphoserine + H2O → Glycerol 3-phosphate + H+ + L-Serine  (extracellular space)
   Genes: k141_38_16

6. Glycerophosphodiester phosphodiesterase (Glycerophosphoglycerol)
   Glycerophosphoglycerol [extracellular space] + H2O [cytosol] → Glycerol 3-phosphate [cytosol] + Glycerol [cytosol] + H+ [cytosol]
   Genes: k141_38_16

7. NAD diphosphatase, peroxisomal
   H2O + NAD+ ⇌ AMP + NMN + 2 H+  (cytosol)
   Genes: k141_16_80

Subsystem: Lipid Metabolism